Mannose type O-glycan biosynthesis - Arthrobacter sp. Hiyo8
KEGG pathway arh00515
Organism: Arthrobacter sp. Hiyo8 (Prokaryotes > Bacteria > Actinomycetota > Arthrobacter)
The steps and any description are KEGG's general ones. This genome's genes are matched to them by orthology.
Class: Metabolism > Glycan biosynthesis and metabolism

[Reactions]
* Dolichyl phosphate D-mannose + [Protein]-L-serine => (Man)1 (Ser/Thr)1. Dolichyl phosphate D-mannose + [Protein]-L-serine <=> Dolichyl phosphate + G13027 (R07620, EC 2.4.1.109). Catalysed by dolichyl-phosphate-mannose-protein mannosyltransferase: AHiyo8_17170.
